Pentose phosphate pathway in Escherichia coli KTE31
Subsystem of AGORA2 Escherichia coli KTE31, a genome-scale metabolic model of Escherichia coli KTE31, version 2.01. It holds 26 reactions and 23 genes.

reaction | equation | compartment | EC | gene rule | PMID
DRBK: Deoxyribokinase | ATP + 2-deoxy-D-ribose => 2-deoxy-D-ribose 5-phosphate(2-) + ADP + H+ | cytosol | 2.7.1.15 | WES_RS00080 | -
DRPAr: 2-Deoxy-D-ribose-5-phosphate acetaldehyde-lyase | 2-deoxy-D-ribose 5-phosphate(2-) <=> Acetaldehyde + Glyceraldehyde 3-phosphate | cytosol | 4.1.2.4 | WES_RS17885 | -
EDA_R: 2-dehydro-3-deoxy-D-gluconate-6-phosphate | 2-Dehydro-3-deoxy-D-gluconate 6-phosphate <=> Glyceraldehyde 3-phosphate + Pyruvate | cytosol | 4.1.2.14 | 1169349.3.1745_1.peg | -
TALA: Transaldolase | Glyceraldehyde 3-phosphate + Sedoheptulose 7-phosphate <=> D-Erythrose 4-phosphate + D-Fructose 6-phosphate | cytosol | 2.2.1.2 | 1169349.3.1407_41.peg or 1169349.3.3017_41.peg or 1169349.3.613_41.peg | -
FBA3: Sedoheptulose 1,7-bisphosphate D-glyceraldehyde-3-phosphate-lyase | Sedoheptulose 1,7-bisphosphate <=> Dihydroxyacetone phosphate + D-Erythrose 4-phosphate | cytosol | 4.1.2.13 | WES_RS04200 or WES_RS07755 | -
TKT2: Transketolase | D-Erythrose 4-phosphate + D-xylulose 5-phosphate(2-) <=> D-Fructose 6-phosphate + Glyceraldehyde 3-phosphate | cytosol | 2.2.1.1 | 1169349.3.3018_42.peg or 1169349.3.3424_42.peg | -
TKT1: Transketolase | alpha-D-Ribose 5-phosphate + D-xylulose 5-phosphate(2-) <=> Glyceraldehyde 3-phosphate + Sedoheptulose 7-phosphate | cytosol | 2.2.1.1 | 1169349.3.3018_42.peg or 1169349.3.3424_42.peg | -
PFK_3: ATPSedoheptulose 7-phosphate 1-phosphotransferase | ATP + Sedoheptulose 7-phosphate => ADP + H+ + Sedoheptulose 1,7-bisphosphate | cytosol | 2.7.1.11 | WES_RS00925 | -
r0570: 2-Deoxy-D-Ribose 1-Phosphate 1, 5-Phosphomutase Ec:5.4.2.7 | 2-Deoxy-D-ribose 1-phosphate <=> 2-deoxy-D-ribose 5-phosphate(2-) | cytosol | 5.4.2.7 | WES_RS17875 | -
G6PBDH: beta-D-Glucose-6-phosphateNADP+ 1-oxoreductase | beta-D-glucose 6-phosphate + NADP+ <=> 6-phospho-D-glucono-1,5-lactone + H+ + NADPH | cytosol | 1.1.1.49 | 1169349.3.1743_46.peg | -
PGL: 6-Phosphogluconolactonase | 6-phospho-D-glucono-1,5-lactone + H2O => 6-Phospho-D-gluconate + H+ | cytosol | 3.1.1.31 | 1169349.3.1346_32.peg | -
EDD: 6-phosphogluconate dehydratase | 6-Phospho-D-gluconate => 2-Dehydro-3-deoxy-D-gluconate 6-phosphate + H2O | cytosol | 4.2.1.12 | 1169349.3.1744_2.peg | -
GND: Phosphogluconate Dehydrogenase | 6-Phospho-D-gluconate + NADP+ => CO2 + NADPH + D-ribulose 5-phosphate(2-) | cytosol | 1.1.1.351, 1.1.1.44 | 1169349.3.2585_18.peg | -
RPE: Ribulose 5-Phosphate 3-Epimerase | D-ribulose 5-phosphate(2-) <=> D-xylulose 5-phosphate(2-) | cytosol | 5.1.3.1 | WES_RS19100 | -
RPI: Ribose-5-Phosphate Isomerase | alpha-D-Ribose 5-phosphate <=> D-ribulose 5-phosphate(2-) | cytosol | 5.3.1.6 | 1169349.3.3387_39.peg | -
G6PDH2: glucose 6-phosphate dehydrogenase | D-Glucose 6-phosphate + NADP+ => 6-phospho-D-glucono-1,5-lactone + H+ + NADPH | cytosol | - | 1169349.3.1743_46.peg | -
GLCDepp: Glucose dehydrogenase (ubiquinone-8 as acceptor), periplasmatic | D-glucose [periplasm] + H2O [periplasm] + Ubiquinone-8 [cytosol] => D-gluconate [periplasm] + H+ [periplasm] + Ubiquinol-8 [cytosol] | several | - | - | -
GNK: gluconokinase | ATP + D-gluconate => 6-Phospho-D-gluconate + ADP + H+ | cytosol | 2.7.1.12 | WES_RS19365 | -
GNOXmq: beta-D-Glucose:quinone 1-oxoreductase (menaquinone) | beta D-glucose + Menaquinone 8 <=> Gluconolactone + Menaquinol 8 | cytosol | - | 1169349.3.722_17.peg | -
GNOXuqi: beta-D-Glucose:quinone 1-oxoreductase (ubiquinone), irreversible | beta D-glucose + Ubiquinone-8 => Gluconolactone + Ubiquinol-8 | cytosol | - | 1169349.3.722_17.peg | -
PPM: Phosphopentomutase | alpha-D-Ribose 1-phosphate <=> alpha-D-Ribose 5-phosphate | cytosol | 5.4.2.-, 5.4.2.2, 5.4.2.7 | WES_RS17875 | -
PRPPS: Phosphoribosylpyrophosphate Synthetase | ATP + alpha-D-Ribose 5-phosphate <=> AMP + H+ + 5-Phospho-alpha-D-ribose 1-diphosphate | cytosol | 2.7.6.1 | WES_RS09115 | -
RBK: Ribokinase | ATP + D-ribose => ADP + H+ + alpha-D-Ribose 5-phosphate | cytosol | 2.7.1.15 | WES_RS00080 | -
RBK_D: D-Ribulokinase | ATP + D-ribulose => ADP + H+ + D-ribulose 5-phosphate(2-) | cytosol | 2.7.1.47 | WES_RS17515 | -
RBK_L1: L-ribulokinase (L-ribulose) | ATP + L-Ribulose => ADP + H+ + L-Ribulose 5-phosphate | cytosol | 2.7.1.16 | WES_RS17515 | -
XYLK: Xylulokinase | ATP + D-xylulose => ADP + H+ + D-xylulose 5-phosphate(2-) | cytosol | 2.7.1.17 | WES_RS20045 | -

Genes: WES_RS00080, WES_RS17885, 1169349.3.1745_1.peg, 1169349.3.1744_2.peg, WES_RS04200, WES_RS07755, 1169349.3.1743_46.peg, 1169349.3.2585_18.peg, WES_RS19365, 1169349.3.722_17.peg, WES_RS00925, 1169349.3.1346_32.peg, WES_RS17875, WES_RS09115, WES_RS17515, WES_RS19100, 1169349.3.3387_39.peg, 1169349.3.1407_41.peg, 1169349.3.3017_41.peg, 1169349.3.613_41.peg, 1169349.3.3018_42.peg, 1169349.3.3424_42.peg, WES_RS20045